ecoli (jotech/gapseq): putrescine degradation II
Organism: an organism or community that the file does not name
4 reactions and 11 genes.

- ATP + L-Glutamate + Putrescine → Phosphate + H+ + ADP + gamma-L-Glutamylputrescine in the cytosol. glutamate putrescine ligase (EC 6.3.1.11), encoded by NP_415813.4. KEGG R07414; MetaNetX MNXR111057.
- H2O + O2 + gamma-L-Glutamylputrescine → H2O2 + NH3 + gamma-glutamyl-gamma-butyraldehyde in the cytosol. rxn05124 (EC 1.4.3.-, 1.4.3.M3), encoded by NP_415817.1. KEGG R07415; MetaNetX MNXR111058.
- H2O + NADP + gamma-glutamyl-gamma-butyraldehyde → 2 H+ + NADPH + gamma-Glutamyl-GABA in the cytosol. gamma-glutamyl-gamma aminobutyric acid dehydrogenase (EC 1.2.1.99), encoded by NP_414846.1 or NP_415816.1 or NP_415903.4 or NP_415933.1 or NP_415961.1 or NP_416042.2 or NP_417147.1 or NP_418045.4. KEGG R07418; MetaNetX MNXR100113.
- H2O + gamma-Glutamyl-GABA ⇌ L-Glutamate + GABA in the cytosol. 4-(Glutamylamino)butanoate amidohydrolase (EC 3.5.1.94), encoded by NP_415814.4. KEGG R07419; MetaNetX MNXR100114.

Genes: NP_415813.4, NP_415817.1, NP_414846.1, NP_415816.1, NP_415903.4, NP_415933.1, NP_415961.1, NP_416042.2, NP_417147.1, NP_418045.4, NP_415814.4